Mus musculus (cnapy-org/metabolic-pathway-maps): Transport, Mitochondrial
Organism: Mus musculus
188 reactions and 30 genes.

reaction | equation | compartment | EC | gene rule | PMID
10FTHF5GLUtm: 5-glutamyl-10FTHF transport, mitochondrial | 10fthf5glu c [mitochondria] => 10fthf5glu c [cytosol] | several | - | - | -
10FTHF6GLUtm: 6-glutamyl-10FTHF transport, mitochondrial | 10fthf6glu c [mitochondria] => 10fthf6glu c [cytosol] | several | - | - | -
10FTHF7GLUtm: 7-glutamyl-10FTHF transport, mitochondrial | 10fthf7glu c [mitochondria] => 10fthf7glu c [cytosol] | several | - | - | -
10FTHFtm: 10-Formyltetrahydrofolate mitochondrial transport via diffusion | 10-Formyltetrahydrofolate [cytosol] <=> 10-Formyltetrahydrofolate [mitochondria] | several | - | - | -
11DOCRTSLtm: 11-deoxycortisol intracellular transport | 11docrtsl c [cytosol] <=> 11docrtsl c [mitochondria] | several | - | - | -
11DOCRTSTRNtm: 11-deoxycorticosterone intracellular transport | 11docrtstrn c [cytosol] <=> 11docrtstrn c [mitochondria] | several | - | - | -
24_25DHVITD2tm: 24,25DHVITD2tm | 2425dhvitd2 c [mitochondria] => 2425dhvitd2 c [cytosol] | several | - | - | -
24_25DHVITD3tm: 24,25DHVITD3tm | 2425dhvitd3 c [mitochondria] => 2425dhvitd3 c [cytosol] | several | - | - | -
25HVITD2tm: 25-hydroxyvitamin D2 transport from mitochondria | 25hvitd2 c [mitochondria] => 25hvitd2 c [cytosol] | several | - | - | -
25HVITD3tm: 25-hydroxyvitamin D3 transport from mitochondria | 25hvitd3 c [mitochondria] => 25hvitd3 c [cytosol] | several | - | - | -
3AIBtm: 3-amino-isobutyrate transport, mitochondrial | 3aib c [mitochondria] => 3aib c [cytosol] | several | - | - | -
3MOBt2im: 3-methyl-2-oxobutanoate mitochondrial transport via proton symport | 3-Methyl-2-oxobutanoate [cytosol] + H+ [cytosol] => 3-Methyl-2-oxobutanoate [mitochondria] + H+ [mitochondria] | several | - | - | -
3MOPt2im: 3-Methyl-2-oxopentanoate mitochondrial transport via proton symport | (S)-3-Methyl-2-oxopentanoate [cytosol] + H+ [cytosol] => (S)-3-Methyl-2-oxopentanoate [mitochondria] + H+ [mitochondria] | several | - | - | -
4ABUTtm: 4 aminobutanoate mitochondrial transport via diffusion | 4-Aminobutanoate [cytosol] <=> 4-Aminobutanoate [mitochondria] | several | - | - | -
4MOPt2im: 4-methyl-2-oxopentanoate mitochondrial transport  via proton symport | 4-Methyl-2-oxopentanoate [cytosol] + H+ [cytosol] => 4-Methyl-2-oxopentanoate [mitochondria] + H+ [mitochondria] | several | - | - | -
4MPTNLtm: 4-methylpentanal transport (mitochondria) | 4mptnl c [cytosol] <=> 4mptnl c [mitochondria] | several | - | - | -
5THFtm: 5-glutamyl-THF transport,m mitochondrial | 5thf c [mitochondria] => 5thf c [cytosol] | several | - | - | -
6DHFtm: 6-glutamyl-DHF transport,m mitochondrial | 6dhf c [mitochondria] => 6dhf c [cytosol] | several | - | - | -
6THFtm: 6-glutamyl-THF transport,m mitochondrial | 6thf c [mitochondria] => 6thf c [cytosol] | several | - | - | -
7DHFtm: 7-glutamyl-DHF transport,m mitochondrial | 7dhf c [mitochondria] => 7dhf c [cytosol] | several | - | - | -
7THFtm: 7-glutamyl-THF transport,m mitochondrial | 7thf c [mitochondria] => 7thf c [cytosol] | several | - | - | -
AACTtm: Aminoacetone transport (mitochondrial) | Aminoacetone [mitochondria] => Aminoacetone [cytosol] | several | - | - | -
ACACt2m: Acetoacetate mitochondrial transport via H+ symport | Acetoacetate [cytosol] + H+ [cytosol] <=> Acetoacetate [mitochondria] + H+ [mitochondria] | several | - | Slc16a1 | -
ACALDtm: Acetaldehyde mitochondrial diffusion | Acetaldehyde [mitochondria] <=> Acetaldehyde [cytosol] | several | - | - | -
ACETONEt2m: Acetone mitochondrial transport via proton symport | Acetone [cytosol] + H+ [cytosol] <=> Acetone [mitochondria] + H+ [mitochondria] | several | - | Slc16a1 | -
ACRNtm: O acetylcarnintine transport into mitochondria via diffusion | O Acetylcarnitine C9H17NO4 [cytosol] => O Acetylcarnitine C9H17NO4 [mitochondria] | several | - | Slc25a20 | -
ACt2m: Acetate mitochondrial transport via proton symport | Acetate [cytosol] + H+ [cytosol] <=> Acetate [mitochondria] + H+ [mitochondria] | several | - | - | -
ADNtm: Equilibrative nucleoside transporter, mitochondrial | Adenosine [cytosol] <=> Adenosine [mitochondria] | several | - | Slc29a1 | -
ALDSTRNtm: Aldosterone intracellular transport | Aldstrn c [cytosol] <=> Aldstrn c [mitochondria] | several | - | - | -
AMETt2m: S-Adenosyl-L-methionine reversible transport, mitochondrial | S-Adenosyl-L-homocysteine [mitochondria] + S-Adenosyl-L-methionine [cytosol] <=> S-Adenosyl-L-homocysteine [cytosol] + S-Adenosyl-L-methionine [mitochondria] | several | - | Slc25a26 or Slc25a26 or Slc25a26 | -
ARGtm: Arginine mitochondrial transport via ornithine carrier | L-Arginine [cytosol] + H+ [mitochondria] <=> L-Arginine [mitochondria] + H+ [cytosol] | several | - | Slc25a2 or Slc25a15 | -
ASNtm: L-asparagine transport, mitochondrial | L-Asparagine [cytosol] => L-Asparagine [mitochondria] | several | - | - | -
ATPtm: ADP/ATP transporter, mitochondrial | ADP [cytosol] + ATP [mitochondria] => ADP [mitochondria] + ATP [cytosol] | several | 2.7.4.6 | Slc25a5 or Slc25a4 or Gm5560 | -
BALAtmr: Beta-alanine transport, mitochondria | Beta-Alanine [cytosol] <=> Beta-Alanine [mitochondria] | several | - | - | -
BHBtm: (R)-3-Hydroxybutanoate mitochondrial transport via H+ symport | (R)-3-Hydroxybutanoate [cytosol] + H+ [cytosol] <=> (R)-3-Hydroxybutanoate [mitochondria] + H+ [mitochondria] | several | - | - | -
BTNt2m: Biotin reversible transport via proton symport, mitochondria | Biotin [cytosol] + H+ [cytosol] <=> Biotin [mitochondria] + H+ [mitochondria] | several | - | Slc16a1 | -
BUTt2m: Butyrate mitochondrial transport via proton symport, reversible | Butyrate (n-C4:0) [cytosol] + H+ [cytosol] <=> Butyrate (n-C4:0) [mitochondria] + H+ [mitochondria] | several | - | Slc16a1 | -
CBL2tm: Cob(II)alamine transport, mitochondrial | Cbl2 c [cytosol] => Cbl2 c [mitochondria] | several | - | Mmaa | -
CCA_D3tm: CCA D3tm | Cca d3 c [mitochondria] => Cca d3 c [cytosol] | several | - | - | -
CDPDAGtm: Intracellular transport | Cdpdag hs c [cytosol] <=> Cdpdag hs c [mitochondria] | several | - | - | -
CHLtm: Choline transport via diffusion (cytosol to mitochondria) | Choline [cytosol] <=> Choline [mitochondria] | several | - | - | -
CHSTEROLt1: Cholesterol intracellular transport | Chsterol c [lysosome] <=> Chsterol c [mitochondria] | several | - | Stard3 | -
CHSTEROLt2: Cholesterol intracellular transport | Chsterol c [endoplasmic reticulum] <=> Chsterol c [mitochondria] | several | - | - | -
CHSTEROLt3: Cholesterol intracellular transport | Chsterol c [cytosol] <=> Chsterol c [mitochondria] | several | - | - | -
CITtbm: Citrate transport  mitochondrial | Citrate [cytosol] + Phosphoenolpyruvate [mitochondria] <=> Citrate [mitochondria] + Phosphoenolpyruvate [cytosol] | several | - | Slc25a1 | -
CITtam: Citrate transport  mitochondrial | Citrate [cytosol] + L-Malate [mitochondria] <=> Citrate [mitochondria] + L-Malate [cytosol] | several | - | Slc25a1 | -
AKGMALtm: Dicarboxylate/tricarboxylate carrier (mal:akg), mitochondrial | 2-Oxoglutarate [mitochondria] + L-Malate [cytosol] <=> 2-Oxoglutarate [cytosol] + L-Malate [mitochondria] | several | - | Slc25a11 | -
MALSO3tm: Malate:sulfite antiport, mitochondrial | L-Malate [cytosol] + Sulfite [mitochondria] <=> L-Malate [mitochondria] + Sulfite [cytosol] | several | - | Slc25a10 | -
MALSO4tm: Malate:sulfate antiport, mitochondrial | L-Malate [cytosol] + Sulfate [mitochondria] <=> L-Malate [mitochondria] + Sulfate [cytosol] | several | - | Slc25a10 | -
MALTSULtm: Malate:thiosulfate antiport, mitochondrial | L-Malate [cytosol] + Thiosulfate [mitochondria] <=> L-Malate [mitochondria] + Thiosulfate [cytosol] | several | - | Slc25a10 | -
MALtm: Malate transport  mitochondrial | L-Malate [cytosol] + Phosphate [mitochondria] <=> L-Malate [mitochondria] + Phosphate [cytosol] | several | - | Slc25a10 | -
FUMTSULtm: Fumarate:thiosulfate antiport, mitochondrial | Fumarate [cytosol] + Thiosulfate [mitochondria] <=> Fumarate [mitochondria] + Thiosulfate [cytosol] | several | - | Slc25a10 | -
FUMSO3tm: Fumarate:sulfite antiport, mitochondrial | Fumarate [cytosol] + Sulfite [mitochondria] <=> Fumarate [mitochondria] + Sulfite [cytosol] | several | - | Slc25a10 | -
FUMSO4tm: Fumarate:sulfate antiport, mitochondrial | Fumarate [cytosol] + Sulfate [mitochondria] <=> Fumarate [mitochondria] + Sulfate [cytosol] | several | - | Slc25a10 | -
FUMtm: Fumarate transport, mitochondrial | Fumarate [cytosol] + Phosphate [mitochondria] <=> Fumarate [mitochondria] + Phosphate [cytosol] | several | - | Slc25a10 | -
CO2tm: CO2 transport  diffusion   mitochondrial | CO2 [cytosol] <=> CO2 [mitochondria] | several | - | - | -
COAtim: CoA transporter  mitochondrial   irreversible | CoA [cytosol] <=> CoA [mitochondria] | several | - | Slc25a16 | -
CRNtim: L carnitine transport out of mitochondria via diffusion | L-Carnitine [mitochondria] => L-Carnitine [cytosol] | several | - | Slc25a20 | -
CRTSLtm: Cortisol intracellular transport | Crtsl c [cytosol] <=> Crtsl c [mitochondria] | several | - | - | -
CRTSTRNtm: Corticosterone intracellular transport | Crtstrn c [cytosol] <=> Crtstrn c [mitochondria] | several | - | - | -
CYANtm: Cyanide transport via diffusion (mitochondrial) | Hydrogen cyanide [cytosol] <=> Hydrogen cyanide [mitochondria] | several | - | - | -
CYTDtm: Cytidine facilated transport in mitochondria | Cytidine [cytosol] <=> Cytidine [mitochondria] | several | - | Slc29a1 | -
D_LACtm: D lactate transport  mitochondrial | H+ [cytosol] + D-Lactate [cytosol] <=> H+ [mitochondria] + D-Lactate [mitochondria] | several | - | Slc16a1 | -
DECDPtm: Lipid, flip-flop intracellular transport | All trans Decaprenyl diphosphate [cytosol] <=> All trans Decaprenyl diphosphate [mitochondria] | several | - | - | -
DGSNtm: Deoyguanosine transport in mitochondria | Deoxyguanosine [cytosol] <=> Deoxyguanosine [mitochondria] | several | - | - | -
DHFtm: Dihydrofolate reversible mitochondrial transport | 7,8-Dihydrofolate [cytosol] <=> 7,8-Dihydrofolate [mitochondria] | several | - | - | -
DMGtm: Dimethylglycine transport via diffusion (cytosol to mitochondria) | N,N-Dimethylglycine [cytosol] <=> N,N-Dimethylglycine [mitochondria] | several | - | - | -
DNDPt1m: DATP transport via ADP antiport | ADP [mitochondria] + DATP [cytosol] => ADP [cytosol] + DATP [mitochondria] | several | - | Slc25a19 | -
DNDPt2m: DATP transport via ATP antiport | ATP [mitochondria] + DATP [cytosol] => ATP [cytosol] + DATP [mitochondria] | several | - | Slc25a19 | -
DNDPt42m: DUTP transport via ADP antiport | ADP [mitochondria] + DUTP [cytosol] => ADP [cytosol] + DUTP [mitochondria] | several | - | Slc25a19 | -
DNDPt43m: DUTP transport via ATP antiport | ATP [mitochondria] + DUTP [cytosol] => ATP [cytosol] + DUTP [mitochondria] | several | - | Slc25a19 | -
DNDPt44m: DTTP transport via ATP antiport | ATP [mitochondria] + DTTP [cytosol] => ATP [cytosol] + DTTP [mitochondria] | several | - | Slc25a19 | -
DNDPt45m: DTTP transport via ADP antiport | ADP [mitochondria] + DTTP [cytosol] => ADP [cytosol] + DTTP [mitochondria] | several | - | Slc25a19 | -
DNDPt55m: DCTP transport via ADP antiport | ADP [mitochondria] + DCTP [cytosol] => ADP [cytosol] + DCTP [mitochondria] | several | - | Slc25a19 | -
DNDPt56m: DCTP transport via ATP antiport | ATP [mitochondria] + DCTP [cytosol] => ATP [cytosol] + DCTP [mitochondria] | several | - | Slc25a19 | -
DNDPt57m: DGTP transport via ATP antiport | ATP [mitochondria] + DGTP [cytosol] => ATP [cytosol] + DGTP [mitochondria] | several | - | Slc25a19 | -
DNDPt58m: DGTP transport via ADP antiport | ADP [mitochondria] + DGTP [cytosol] => ADP [cytosol] + DGTP [mitochondria] | several | - | Slc25a19 | -
FALDtm: Formaldehyde transport via diffusion (mitochondrial) | Formaldehyde [mitochondria] <=> Formaldehyde [cytosol] | several | - | - | -
FE2tm: Iron (II) transport | Fe2+ [cytosol] + H+ [cytosol] => Fe2+ [mitochondria] + H+ [mitochondria] | several | - | - | -
FORtm: Formate mitochondrial transport | Formate [mitochondria] <=> Formate [cytosol] | several | - | - | -
GLNtm: L-glutamine transport via electroneutral transporter | L-Glutamine [cytosol] => L-Glutamine [mitochondria] | several | - | - | -
GLUt2m: Amino acid transporter (glu-L), mitochondrial | L-Glutamate [cytosol] + H+ [cytosol] <=> L-Glutamate [mitochondria] + H+ [mitochondria] | several | - | Slc25a22 or Slc25a18 or Slc25a12 or Slc25a13 | -
ASPGLUm: Aspartate-glutamate mitochondrial shuttle | L-Aspartate [mitochondria] + L-Glutamate [cytosol] + H+ [cytosol] <=> L-Aspartate [cytosol] + L-Glutamate [mitochondria] + H+ [mitochondria] | several | - | Slc25a12 or Slc25a13 | -
3SALAASPm: Cysteinesulfinate-aspartate mitochondrial shuttle | 3-Sulfino-L-alanine [mitochondria] + L-Aspartate [cytosol] <=> 3-Sulfino-L-alanine [cytosol] + L-Aspartate [mitochondria] | several | - | Slc25a13 or Slc25a12 | -
GLXtm: Glyoxylate transport, mitochondrial | Glyoxylate [cytosol] <=> Glyoxylate [mitochondria] | several | - | - | -
GLYBtm: Glycine betaine transport via diffusion (mitochondria to cytosol) | Glycine betaine [mitochondria] <=> Glycine betaine [cytosol] | several | - | - | -
GLYC3Ptm: Glycerol 3 phosphate shuttle | Glycerol 3-phosphate [cytosol] => Glycerol 3-phosphate [mitochondria] | several | - | - | -
GLYCtm: Glycerol transport | Glycerol [cytosol] <=> Glycerol [mitochondria] | several | - | - | -
GLYtm: Glycine passive transport to mitochondria | Glycine [cytosol] <=> Glycine [mitochondria] | several | - | - | -
GSNtm: Guanosine facilated transport in mitochondria | Guanosine [cytosol] <=> Guanosine [mitochondria] | several | - | Slc29a1 | -
H2O2tm: Hydrogen peroxide transport via diffusion, mitochondria | Hydrogen peroxide [cytosol] <=> Hydrogen peroxide [mitochondria] | several | - | - | -
H2Otm: H2O transport  mitochondrial | H2O [cytosol] <=> H2O [mitochondria] | several | - | Aqp8 | -
HMGCOAtm: Hydroxymethylglutaryl CoA reversible mitochondrial transport | Hydroxymethylglutaryl CoA C27H39N7O20P3S [cytosol] <=> Hydroxymethylglutaryl CoA C27H39N7O20P3S [mitochondria] | several | - | - | -
Htm: Uncoupling protein | H+ [cytosol] => H+ [mitochondria] | several | - | Ucp1 or Ucp2 or Ucp3 or Slc25a14 or Ucp3 or Slc25a14 or Slc25a27 | -
ILEt5m | L-Isoleucine [cytosol] <=> L-Isoleucine [mitochondria] | several | - | - | -
INStm: Inosine facilated transport in mitochondria | Inosine [cytosol] <=> Inosine [mitochondria] | several | - | Slc29a1 | -
L_LACtcm: L  LACtcm | L-Lactate [cytosol] => L-Lactate [mitochondria] | several | - | Aqp9 | - Closed in the default model.
L_LACtm: L lactate transport  mitochondrial | H+ [cytosol] + L-Lactate [cytosol] => H+ [mitochondria] + L-Lactate [mitochondria] | several | - | Slc16a1 | - Closed in the default model.
LEUt5m: Leucine mitochondrial transport | L-Leucine [cytosol] <=> L-Leucine [mitochondria] | several | - | - | -
LYStm: Lysine mitochondrial transport via ornithine carrier | H+ [mitochondria] + L-Lysine [cytosol] <=> H+ [cytosol] + L-Lysine [mitochondria] | several | - | Slc25a2 or Slc25a15 | -
NACASPtm: N-acetyl-L-aspartate transport (mitochondria to cytosol) | Nacasp c [mitochondria] => Nacasp c [cytosol] | several | - | - | -
O2Stm: Superoxide anion transport via diffusion (mitochondria) | Superoxide anion [cytosol] <=> Superoxide anion [mitochondria] | several | - | - | -
O2tm: O2 transport  diffusion | O2 [cytosol] <=> O2 [mitochondria] | several | - | - | -
OCCOAtm: Octanoyl-CoA transport, diffusion | Octanoyl-CoA (n-C8:0CoA) [cytosol] => Octanoyl-CoA (n-C8:0CoA) [mitochondria] | several | - | - | -
ORNt3m: Ornithine mitochondrial transport via proton antiport | H+ [cytosol] + Ornithine [mitochondria] <=> H+ [mitochondria] + Ornithine [cytosol] | several | - | Slc25a2 or Slc25a15 | -
ORNt4m: Ornithine mitochondrial transport exchange with citruline | L-Citrulline [cytosol] + H+ [cytosol] + Ornithine [mitochondria] <=> L-Citrulline [mitochondria] + H+ [mitochondria] + Ornithine [cytosol] | several | - | Slc25a15 or Slc25a2 | -
CITRtm: Citrulline transport via diffusion, mitochondria | L-Citrulline [mitochondria] <=> L-Citrulline [cytosol] | several | - | Slc25a2 or Slc25a15 | -
PCFLOPm: Phosphatidylcholine flippase | ATP [cytosol] + H2O [cytosol] + Pchol hs c [mitochondria] => ADP [cytosol] + H+ [cytosol] + Pchol hs c [cytosol] + Phosphate [cytosol] | several | - | Atp10a | -
PEFLIPm: Phosphatidylethanolamine flippase | ATP [cytosol] + H2O [cytosol] + Pe hs c [cytosol] => ADP [cytosol] + H+ [cytosol] + Pe hs c [mitochondria] + Phosphate [cytosol] | several | - | Atp8a1 or Atp10a | -
PE_HStm: PE HStm | Pe hs c [cytosol] <=> Pe hs c [mitochondria] | several | - | - | -
PHEMEtm: Protoheme transport (mitochondria) | Protoheme [mitochondria] <=> Protoheme [cytosol] | several | - | - | -
PIt2m: Phosphate transporter  mitochondrial | H+ [cytosol] + Phosphate [cytosol] => H+ [mitochondria] + Phosphate [mitochondria] | several | - | Slc25a3 or Slc25a3 or Slc25a3 or Slc25a3 | - Closed in the default model.
PPAtm: Propanoate transport, mitochondria | Propionate (n-C3:0) [cytosol] => Propionate (n-C3:0) [mitochondria] | several | - | - | -
PRGNLONEtm: Pregnenolone intracellular transport | Prgnlone c [cytosol] <=> Prgnlone c [mitochondria] | several | - | - | -
PROtm: L proline transport  mitochondrial | L-Proline [cytosol] <=> L-Proline [mitochondria] | several | - | - | -
PSFLIPm: Phosphatidylserine flippase | ATP [cytosol] + H2O [cytosol] + Ps hs c [cytosol] => ADP [cytosol] + H+ [cytosol] + Phosphate [cytosol] + Ps hs c [mitochondria] | several | - | Atp8a1 or Atp10a | -
PYAM5Ptm: Pyridoxamine 5'-phosphate transport via diffusion, mitochondrial | Pyridoxamine 5'-phosphate [cytosol] <=> Pyridoxamine 5'-phosphate [mitochondria] | several | - | - | -
PYDX5Ptm: Pyridoxal 5'-phosphate transport via diffusion, mitochondrial | Pyridoxal 5'-phosphate [cytosol] <=> Pyridoxal 5'-phosphate [mitochondria] | several | - | - | -
PYRt2m: Pyruvate mitochondrial transport via proton symport | H+ [cytosol] + Pyruvate [cytosol] <=> H+ [mitochondria] + Pyruvate [mitochondria] | several | - | Slc16a1 | -
SARCStm: Sarcosine transport (mitochondrial) | Sarcosine [cytosol] => Sarcosine [mitochondria] | several | - | - | -
SUCCtm: Succinate transport  mitochondrial | Phosphate [mitochondria] + Succinate [cytosol] <=> Phosphate [cytosol] + Succinate [mitochondria] | several | - | Slc25a10 | -
TCYNTtm: Thiocyanate transport via diffusion (mitochondrial) | Thiocyanate [mitochondria] => Thiocyanate [cytosol] | several | - | - | -
THFtm: 5,6,7,8-Tetrahydrofolate transport, diffusion, mitochondrial | 5,6,7,8-Tetrahydrofolate [cytosol] <=> 5,6,7,8-Tetrahydrofolate [mitochondria] | several | - | - | -
THMMPtm: Thiamine monophosphate transport, mitochondrial | Hydroxide ion HO [mitochondria] + Thiamin monophosphate [cytosol] => Hydroxide ion HO [cytosol] + Thiamin monophosphate [mitochondria] | several | - | - | -
THMPPtm: Thiamine diphosphate transport in via anion antiport, mitochondria | 2 Hydroxide ion HO [mitochondria] + Thiamine diphosphate [cytosol] => 2 Hydroxide ion HO [cytosol] + Thiamine diphosphate [mitochondria] | several | - | - | -
THMt2m: Thiamine transport in via proton symport, mitochondrial | H+ [cytosol] + Thiamin [cytosol] <=> H+ [mitochondria] + Thiamin [mitochondria] | several | - | - | -
THYMDtm: Thymd transport | Thymidine [cytosol] <=> Thymidine [mitochondria] | several | - | Slc29a1 | -
Uritm: Uridine facilated transport in mitochondria | Uridine [cytosol] <=> Uridine [mitochondria] | several | - | Slc29a1 | -
VALt5m: Valine reversible mitochondrial transport | L-Valine [cytosol] <=> L-Valine [mitochondria] | several | - | - | -
VITD2tm: Vitamin D2 transport from mitochondria | Vitd2 c [mitochondria] <=> Vitd2 c [cytosol] | several | - | - | -
XOL27OHtm: 27 hydroxy cholesterol transport | Xol27oh m [endoplasmic reticulum] <=> Xol27oh m [mitochondria] | several | - | - | -
XOL7AH2tm: Lipid, flip-flop intracellular transport | Xol7ah2 c [cytosol] <=> Xol7ah2 c [mitochondria] | several | - | - | -
XOLTRIOLtm: Lipid, flip-flop intracellular transport | Xoltriol c [cytosol] <=> Xoltriol c [mitochondria] | several | - | - | -
DNDPt10m: DADP transport via dCDP antiport | DADP [cytosol] + DCDP [mitochondria] => DADP [mitochondria] + DCDP [cytosol] | several | - | Slc25a19 | -
DNDPt16m: DUDP transport via dADP antiport | DADP [mitochondria] + DUDP [cytosol] => DADP [cytosol] + DUDP [mitochondria] | several | - | Slc25a19 | -
DNDPt11m: DADP transport via dGDP antiport | DADP [cytosol] + DGDP [mitochondria] => DADP [mitochondria] + DGDP [cytosol] | several | - | Slc25a19 | -
DNDPt24m: DTDP transport via dADP antiport | DADP [mitochondria] + DTDP [cytosol] => DADP [cytosol] + DTDP [mitochondria] | several | - | Slc25a19 | -
DNDPt12m: DADP transport via ADP antiport | ADP [mitochondria] + DADP [cytosol] => ADP [cytosol] + DADP [mitochondria] | several | - | Slc25a19 | -
DNDPt29m: DCDP transport via dADP antiport | DADP [mitochondria] + DCDP [cytosol] => DADP [cytosol] + DCDP [mitochondria] | several | - | Slc25a19 | -
DNDPt13m: DADP transport via ATP antiport | ATP [mitochondria] + DADP [cytosol] => ATP [cytosol] + DADP [mitochondria] | several | - | Slc25a19 | -
DNDPt35m: DGDP transport via dADP antiport | DADP [mitochondria] + DGDP [cytosol] => DADP [cytosol] + DGDP [mitochondria] | several | - | Slc25a19 | -
DNDPt8m: DADP transport via dUDP antiport | DADP [cytosol] + DUDP [mitochondria] => DADP [mitochondria] + DUDP [cytosol] | several | - | Slc25a19 | -
DNDPt40m: DUTP transport via dADP antiport | DADP [mitochondria] + DUTP [cytosol] => DADP [cytosol] + DUTP [mitochondria] | several | - | Slc25a19 | -
DNDPt9m: DADP transport via dTDP antiport | DADP [cytosol] + DTDP [mitochondria] => DADP [mitochondria] + DTDP [cytosol] | several | - | Slc25a19 | -
DNDPt49m: DTTP transport via dADP antiport | DADP [mitochondria] + DTTP [cytosol] => DADP [cytosol] + DTTP [mitochondria] | several | - | Slc25a19 | -
DNDPt54m: DCTP transport via dADP antiport | DADP [mitochondria] + DCTP [cytosol] => DADP [cytosol] + DCTP [mitochondria] | several | - | Slc25a19 | -
DNDPt59m: DGTP transport via dADP antiport | DADP [mitochondria] + DGTP [cytosol] => DADP [cytosol] + DGTP [mitochondria] | several | - | Slc25a19 | -
DNDPt7m: Deoxynucleotide carrier (datp), mitochondrial | DADP [mitochondria] + DATP [cytosol] => DADP [cytosol] + DATP [mitochondria] | several | - | Slc25a19 | -
DNDPt20m: DTDP transport via ATP antiport | ATP [mitochondria] + DTDP [cytosol] => ATP [cytosol] + DTDP [mitochondria] | several | - | Slc25a19 | -
DNDPt14m: DUDP transport via dTDP antiport | DTDP [mitochondria] + DUDP [cytosol] => DTDP [cytosol] + DUDP [mitochondria] | several | - | Slc25a19 | -
DNDPt21m: DTDP transport via ADP antiport | ADP [mitochondria] + DTDP [cytosol] => ADP [cytosol] + DTDP [mitochondria] | several | - | Slc25a19 | -
DNDPt27m: DCDP transport via dTDP antiport | DCDP [cytosol] + DTDP [mitochondria] => DCDP [mitochondria] + DTDP [cytosol] | several | - | Slc25a19 | -
DNDPt17m: DUDP transport via dCDP antiport | DCDP [mitochondria] + DUDP [cytosol] => DCDP [cytosol] + DUDP [mitochondria] | several | - | Slc25a19 | -
DNDPt26m: DCDP transport via dUDP antiport | DCDP [cytosol] + DUDP [mitochondria] => DCDP [mitochondria] + DUDP [cytosol] | several | - | Slc25a19 | -
DNDPt25m: DTDP transport via dCDP antiport | DCDP [mitochondria] + DTDP [cytosol] => DCDP [cytosol] + DTDP [mitochondria] | several | - | Slc25a19 | -
DNDPt28m: DCDP transport via dGDP antiport | DCDP [cytosol] + DGDP [mitochondria] => DCDP [mitochondria] + DGDP [cytosol] | several | - | Slc25a19 | -
DNDPt36m: DGDP transport via dCDP antiport | DCDP [mitochondria] + DGDP [cytosol] => DCDP [cytosol] + DGDP [mitochondria] | several | - | Slc25a19 | -
DNDPt30m: DCDP transport via ADP antiport | ADP [mitochondria] + DCDP [cytosol] => ADP [cytosol] + DCDP [mitochondria] | several | - | Slc25a19 | -
DNDPt3m: DATP transport via dCDP antiport | DATP [cytosol] + DCDP [mitochondria] => DATP [mitochondria] + DCDP [cytosol] | several | - | Slc25a19 | -
DNDPt31m: DCDP transport via ATP antiport | ATP [mitochondria] + DCDP [cytosol] => ATP [cytosol] + DCDP [mitochondria] | several | - | Slc25a19 | -
DNDPt41m: DUTP transport via dCDP antiport | DCDP [mitochondria] + DUTP [cytosol] => DCDP [cytosol] + DUTP [mitochondria] | several | - | Slc25a19 | -
DNDPt50m: DTTP transport via dCDP antiport | DCDP [mitochondria] + DTTP [cytosol] => DCDP [cytosol] + DTTP [mitochondria] | several | - | Slc25a19 | -
DNDPt51m: Deoxynucleotide carrier (dctp), mitochondrial | DCDP [mitochondria] + DCTP [cytosol] => DCDP [cytosol] + DCTP [mitochondria] | several | - | Slc25a19 | -
DNDPt63m: DGTP transport via dCDP antiport | DCDP [mitochondria] + DGTP [cytosol] => DCDP [cytosol] + DGTP [mitochondria] | several | - | Slc25a19 | -
DNDPt15m: DUDP transport via dGDP antiport | DGDP [mitochondria] + DUDP [cytosol] => DGDP [cytosol] + DUDP [mitochondria] | several | - | Slc25a19 | -
DNDPt32m: DGDP transport via ATP antiport | ATP [mitochondria] + DGDP [cytosol] => ATP [cytosol] + DGDP [mitochondria] | several | - | Slc25a19 | -
DNDPt23m: DTDP transport via dGTP antiport | DGDP [mitochondria] + DTDP [cytosol] => DGDP [cytosol] + DTDP [mitochondria] | several | - | Slc25a19 | -
DNDPt33m: DGDP transport via dUDP antiport | DGDP [cytosol] + DUDP [mitochondria] => DGDP [mitochondria] + DUDP [cytosol] | several | - | Slc25a19 | -
DNDPt39m: DUTP transport via dGDP antiport | DGDP [mitochondria] + DUTP [cytosol] => DGDP [cytosol] + DUTP [mitochondria] | several | - | Slc25a19 | -
DNDPt34m: DGDP transport via dTDP antiport | DGDP [cytosol] + DTDP [mitochondria] => DGDP [mitochondria] + DTDP [cytosol] | several | - | Slc25a19 | -
DNDPt48m: DTTP transport via dGDP antiport | DGDP [mitochondria] + DTTP [cytosol] => DGDP [cytosol] + DTTP [mitochondria] | several | - | Slc25a19 | -
DNDPt53m: DCTP transport via dGDP antiport | DCTP [cytosol] + DGDP [mitochondria] => DCTP [mitochondria] + DGDP [cytosol] | several | - | Slc25a19 | -
DNDPt62m: DGTP transport via dGDP antiport | DGDP [mitochondria] + DGTP [cytosol] => DGDP [cytosol] + DGTP [mitochondria] | several | - | Slc25a19 | -
DNDPt6m: DATP transport via dGDP antiport | DATP [cytosol] + DGDP [mitochondria] => DATP [mitochondria] + DGDP [cytosol] | several | - | Slc25a19 | -
DNDPt22m: DTDP transport via dUDP antiport | DTDP [cytosol] + DUDP [mitochondria] => DTDP [mitochondria] + DUDP [cytosol] | several | - | Slc25a19 | -
DNDPt37m: DUTP transport via dTDP antiport | DTDP [mitochondria] + DUTP [cytosol] => DTDP [cytosol] + DUTP [mitochondria] | several | - | Slc25a19 | -
DNDPt47m: Deoxynucleotide carrier (dttp), mitochondrial | DTDP [mitochondria] + DTTP [cytosol] => DTDP [cytosol] + DTTP [mitochondria] | several | - | Slc25a19 | -
DNDPt5m: DATP transport via dTDP antiport | DATP [cytosol] + DTDP [mitochondria] => DATP [mitochondria] + DTDP [cytosol] | several | - | Slc25a19 | -
DNDPt61m: DGTP transport via dTDP antiport | DGTP [cytosol] + DTDP [mitochondria] => DGTP [mitochondria] + DTDP [cytosol] | several | - | Slc25a19 | -
DNDPt18m: DUDP transport via ADP antiport | ADP [mitochondria] + DUDP [cytosol] => ADP [cytosol] + DUDP [mitochondria] | several | - | Slc25a19 | -
DNDPt38m: DUTP transport via dUDP antiport | DUDP [mitochondria] + DUTP [cytosol] => DUDP [cytosol] + DUTP [mitochondria] | several | - | Slc25a19 | -
DNDPt19m: DUDP transport via ATP antiport | ATP [mitochondria] + DUDP [cytosol] => ATP [cytosol] + DUDP [mitochondria] | several | - | Slc25a19 | -
DNDPt46m: DTTP transport via dUDP antiport | DTTP [cytosol] + DUDP [mitochondria] => DTTP [mitochondria] + DUDP [cytosol] | several | - | Slc25a19 | -
DNDPt4m: DATP transport via dUDP antiport | DATP [cytosol] + DUDP [mitochondria] => DATP [mitochondria] + DUDP [cytosol] | several | - | Slc25a19 | -
DNDPt52m: DCTP transport via dUDP antiport | DCTP [cytosol] + DUDP [mitochondria] => DCTP [mitochondria] + DUDP [cytosol] | several | - | Slc25a19 | -
DNDPt60m: DGTP transport via dUDP antiport | DGTP [cytosol] + DUDP [mitochondria] => DGTP [mitochondria] + DUDP [cytosol] | several | - | Slc25a19 | -
VITD3tm: Vitamin D3 transport from mitochondria | Vitd3 c [mitochondria] => Vitd3 c [cytosol] | several | - | - | -
VITD3tm3: Vitamin D3 transport in mitochondria | Vitd3 c [cytosol] => Vitd3 c [mitochondria] | several | - | - | -